One subsystem of AGORA2 Shigella flexneri K 272, a genome-scale metabolic model of Shigella flexneri K 272, version 2.01: 19 reactions and 20 genes.

1. Methyltransferase, EC 2.1.1.-
   5 Methyltetrahydropteroyltri L glutamate + S-Adenosyl-L-homocysteine + H+ <-> S-Adenosyl-L-methionine + Tetrahydropteroyltri L glutamate  (cytosol)
   Genes: SFK272_RS21220

2. S-adenosylhomocysteine nucleosidase reversible, EC 3.2.2.9
   S-Adenosyl-L-homocysteine + H2O <-> Adenine + S-Ribosyl-L-homocysteine  (cytosol)
   Genes: SFK272_RS02445 and SFK272_RS02445

3. S-ribosylhomocysteine cleavage enzyme, EC 4.4.1.21
   S-Ribosyl-L-homocysteine -> 4,5-dihydroxy-2,3-pentanedione + L-homocysteine  (cytosol)
   Genes: SFK272_RS16875

4. Cystathionine Beta-Synthase, EC 4.2.1.22
   L-homocysteine + L-serine -> L-cystathionine + H2O  (cytosol)
   Genes: 766148.3.3198_5.peg or 766148.3.3207_7.peg

5. cystathionine b-lyase, EC 4.4.1.8
   L-cystathionine + H2O -> L-homocysteine + Ammonium + Pyruvate  (cytosol)
   Genes: 766148.3.2322_12.peg

6. Methionine Synthase, EC 2.1.1.13
   5-Methyltetrahydrofolate + L-homocysteine -> H+ + L-methionine + 5,6,7,8-Tetrahydrofolate  (cytosol)
   Genes: 766148.3.4091.peg

7. Methionine Adenosyltransferase, EC 2.5.1.6
   ATP + H2O + L-methionine -> S-Adenosyl-L-methionine + phosphate + Diphosphate  (cytosol)
   Genes: SFK272_RS18090

8. L-methionine-S-oxide reductase, reversible, EC 1.8.4.13, 1.8.4.14
   L-Methionine Sulfoxide + Reduced thioredoxin <-> H2O + L-methionine + Oxidized thioredoxin  (cytosol)
   Genes: SFK272_RS00750

9. cysteine synthase (Thiosulfate), EC 2.5.1.47
   O-Acetyl-L-serine + Reduced thioredoxin + thiosulfate(2-) <-> Acetate + L-cysteine + H+ + Sulfite + Oxidized thioredoxin  (cytosol)
   Genes: SFK272_RS15480

10. Cysteine Desulfhydrase, EC 4.4.1.1
   L-cysteine + H2O -> Hydrogen sulfide + Ammonium + Pyruvate  (cytosol)
   Genes: SFK272_RS18495

11. cysteine synthase, EC 2.5.1.47
   O-Acetyl-L-serine + Hydrogen sulfide -> Acetate + L-cysteine + H+  (cytosol)
   Genes: 766148.3.3198_5.peg or 766148.3.3207_7.peg

12. O-Acetyl-L-homoserine succinate-lyase (adding cysteine), EC 2.5.1.48
   O-Acetyl-L-homoserine + L-cysteine -> Acetate + L-cystathionine + H+  (cytosol)
   Genes: 766148.3.4248.peg

13. O-succinylhomoserine lyase reversible, EC 4.2.99.9
   L-cysteine + O-Succinyl-L-homoserine <-> L-cystathionine + H+ + Succinate  (cytosol)
   Genes: SFK272_RS20665

14. O-succinylhomoserine lyase (elimination), reversible, EC 4.2.99.9
   H2O + O-Succinyl-L-homoserine <-> 2-Oxobutanoate + H+ + Ammonium + Succinate  (cytosol)
   Genes: SFK272_RS20665

15. 5 methyltetrahydropteroyltriglutamate homocysteine S methyltransferase, EC 2.1.1.14
   5 Methyltetrahydropteroyltri L glutamate + L-homocysteine -> L-methionine + Tetrahydropteroyltri L glutamate  (cytosol)
   Genes: 766148.3.4357_18.peg

16. homoserine O-succinyltransferase, EC 2.3.1.46
   L-homoserine + Succinyl-CoA -> CoA + O-Succinyl-L-homoserine  (cytosol)
   Genes: 766148.3.4077.peg

17. RE3009C
   Phosphoadenosine phosphosulfate + Reduced thioredoxin -> 2 H+ + adenosine 3,5-bismonophosphate(4-) + Sulfite + Oxidized thioredoxin  (cytosol)
   Genes: unknown gene and SFK272_RS17290

18. Serine acetyltransferase (EC 2.3.1.30)
   Acetyl-CoA + L-serine -> O-Acetyl-L-serine + CoA  (cytosol)
   Genes: 766148.3.4646_1.peg

19. L-Serine Ammonia-Lyase Ec:4.3.1.17
   L-serine -> Ammonium + Pyruvate  (cytosol)
   Genes: (SFK272_RS17730 or SFK272_RS09990 or SFK272_RS16595) and (SFK272_RS16595 or SFK272_RS09990 or SFK272_RS17730)

Genes: SFK272_RS21220, SFK272_RS02445, SFK272_RS18495, 766148.3.3198_5.peg, 766148.3.3207_7.peg, SFK272_RS15480, 766148.3.2322_12.peg, 766148.3.4077.peg, SFK272_RS18090, 766148.3.4248.peg, 766148.3.4091.peg, SFK272_RS00750, 766148.3.4357_18.peg, SFK272_RS17290, SFK272_RS16875, 766148.3.4646_1.peg, SFK272_RS20665, SFK272_RS17730, SFK272_RS09990, SFK272_RS16595

Subsystem: Methionine and cysteine metabolism